Path2Models BMID000000140446: Starch and sucrose metabolism
Organism: Anaeromyxobacter sp. (strain Fw109-5)
25 reactions and 41 genes.
The model assigns no subsystems; reactions are grouped by the KEGG pathway of their KEGG reaction, so a group may be only a fragment of its pathway. Arrows are two-way because the pipeline did not curate directions.

1. alpha-D-Glucose 6-phosphate ketol-isomerase (MNXR35757_i), EC 5.3.1.9
   beta-D-fructofuranose 6-phosphate(2-) ⇌ alpha-D-glucose 6-phosphate(2-)  (intracellular)
   Genes: Anae109_2086 or MetaCyc_GHMT_2102_MONOMER

2. alpha-D-Glucose 1-phosphate 1,6-phosphomutase (MNXR34277_i), EC 5.4.2.10, 5.4.2.2, 5.4.2.5, 5.4.2.6, 5.4.2.8
   alpha-D-glucose 6-phosphate(2-) ⇌ alpha-D-glucose 1-phosphate(2-)  (intracellular)
   Genes: Anae109_0166 or Anae109_1780 or MetaCyc_GHMT_1791_MONOMER

3. UTP:alpha-D-glucose-1-phosphate uridylyltransferase (MNXR37123_i), EC 2.7.7.9
   H(+) + diphosphate(3-) + UDP-D-glucose(2-) ⇌ H(+) + UTP (3-) + alpha-D-glucose 1-phosphate(2-)  (intracellular)
   Genes: Anae109_3579 or MetaCyc_GHMT_3624_MONOMER

4. ATP:alpha-D-glucose-1-phosphate adenylyltransferase (MNXR33815_i), EC 2.7.7.27
   H(+) + ATP + alpha-D-glucose 1-phosphate(2-) ⇌ diphosphate(3-) + ADP-D-glucose  (intracellular)
   Genes: Anae109_0101 or MetaCyc_GHMT_103_MONOMER

5. ADP-glucose:1,4-alpha-D-glucan 4-alpha-D-glucosyltransferase (MNXR59368_i), EC 2.4.1.21
   linear maltodextrin + ADP ⇌ ADP-D-glucose + linear maltodextrin  (intracellular)
   Genes: Anae109_0139

6. 1,4-alpha-D-Glucan:1,4-alpha-D-glucan 6-alpha-D-(1,4-alpha-D-glucano)-transferase (MNXR59322_i), EC 2.4.1.18
   linear maltodextrin ⇌ starch  (intracellular)
   Genes: Anae109_3070

7. 1,4-alpha-D-Glucan glucanohydrolase (MNXR14946_i), EC 3.2.1.1
   starch ⇌ starch + H2O  (intracellular)
   Genes: Anae109_2968

8. 1,4-alpha-D-Glucan:orthophosphate alpha-D-glucosyltransferase (MNXR59323_i), EC 2.4.1.1
   linear maltodextrin + alpha-D-glucose 1-phosphate(2-) ⇌ starch + phosphate  (intracellular)
   Genes: Anae109_0921

9. R09995 (MNXR61295_i)
   alpha,alpha-trehalose ⇌ starch  (intracellular)
   Genes: Anae109_0317 or Anae109_1106 or Anae109_3315 or Anae109_3802

10. 1,4-alpha-D-Glucan:1,4-alpha-D-glucan 4-alpha-D-glycosyltransferase (MNXR59801_i), EC 2.4.1.25
   maltose ⇌ D-glucopyranose + linear maltodextrin  (intracellular)
   Genes: Anae109_0318 or Anae109_2966

11. alpha-maltose 1-phosphate:(1->4)-alpha-D-glucan 4-alpha-D-maltosyltransferase (MNXR61294_i), EC 2.4.99.16
   linear maltodextrin + phosphate ⇌ alpha-maltose 1-phosphate + linear maltodextrin  (intracellular)
   Genes: Anae109_3071

12. ADP-glucose: D-glucose 1-alpha-D-glucosyltransferase (MNXR8749_i), EC 2.4.1.245
   H(+) + alpha,alpha-trehalose + ADP ⇌ D-glucopyranose + ADP-D-glucose  (intracellular)
   Genes: Anae109_3637 or MetaCyc_GHMT_3002_MONOMER or MetaCyc_GHMT_3363_MONOMER

13. ATP:alpha-D-glucose 6-phosphotransferase (MNXR14890_i), EC 2.7.1.1, 2.7.1.2
   H(+) + alpha-D-glucose 6-phosphate(2-) + ADP ⇌ ATP + alpha-D-glucose  (intracellular)
   Genes: Anae109_0167 or Anae109_4035

14. D-Glucoside glucohydrolase (MNXR59493_i), EC 3.2.1.21
   H2O + D-glucoside ⇌ a primary alcohol + alpha-D-glucose  (intracellular)
   Genes: Anae109_3267

15. maltose glucohydrolase (MNXR14508_i), EC 3.2.1.20
   maltose + H2O ⇌ 2 alpha-D-glucose  (intracellular)
   Genes: Anae109_0318 or Anae109_2966

16. alpha-D-Glucose 6-phosphate phosphohydrolase (MNXR14892_i), EC 3.1.3.9
   H2O + alpha-D-glucose 6-phosphate(2-) ⇌ phosphate + alpha-D-glucose  (intracellular)
   Genes: Anae109_0167 or Anae109_4035

17. UDPglucose:D-glucose-6-phosphate 1-alpha-D-glucosyltransferase (MNXR59394_i), EC 2.4.1.15
   H(+) + UDP + alpha,alpha-trehalose 6-phosphate(2-) ⇌ alpha-D-glucose 6-phosphate(2-) + UDP-D-glucose(2-)  (intracellular)
   Genes: Anae109_2390 or Anae109_3011 or MetaCyc_GHMT_2414_MONOMER or MetaCyc_GHMT_3044_MONOMER

18. UDP-glucose:NAD+ 6-oxidoreductase (MNXR24865_i), EC 1.1.1.22
   H2O + UDP-D-glucose(2-) + 2 NAD(+) ⇌ 3 H(+) + 2 NADH(2-) + UDP-alpha-D-glucuronate(3-)  (intracellular)
   Genes: Anae109_3213 or Anae109_4447 or MetaCyc_GHMT_1236_MONOMER or MetaCyc_GHMT_3246_MONOMER or MetaCyc_GHMT_4501_MONOMER

19. UDP-glucuronate 4-epimerase (MNXR5459_i), EC 5.1.3.6
   UDP-alpha-D-galacturonate ⇌ UDP-alpha-D-glucuronate(3-)  (intracellular)
   Genes: Anae109_4196

20. UDP-glucose:glycogen 4-alpha-D-glucosyltransferase (MNXR59419_i), EC 2.4.1.12
   UDP + Cellulose ⇌ UDP-D-glucose(2-) + Cellulose  (intracellular)
   Genes: Anae109_1778 or Anae109_3128

21. 1,4-beta-D-Glucan glucohydrolase (MNXR35780_i), EC 3.2.1.21
   H2O + Cellulose ⇌ beta-D-glucose + Cellulose  (intracellular)
   Genes: Anae109_3267

22. cellobiose glucohydrolase (MNXR14507_i), EC 3.2.1.21
   H2O + cellobiose ⇌ 2 beta-D-glucose  (intracellular)
   Genes: Anae109_3267

23. ATP:D-fructose 6-phosphotransferase (MNXR35952_i), EC 2.7.1.1, 2.7.1.4
   H(+) + ADP + beta-D-fructofuranose 6-phosphate(2-) ⇌ beta-D-fructofuranose + ATP  (intracellular)
   Genes: Anae109_2461

24. Trehalose-6-phosphate phosphohydrolase (MNXR5121_i), EC 3.1.3.12
   H2O + alpha,alpha-trehalose 6-phosphate(2-) ⇌ alpha,alpha-trehalose + phosphate  (intracellular)
   Genes: Anae109_1131 or Anae109_2389 or Anae109_3011 or MetaCyc_GHMT_3044_MONOMER

25. Maltose alpha-D-glucosylmutase (MNXR3648_i), EC 5.4.99.16, 5.4.99.6
   alpha,alpha-trehalose ⇌ maltose  (intracellular)
   Genes: Anae109_2968

Genes: Anae109_2086, MetaCyc_GHMT_2102_MONOMER, Anae109_0166, Anae109_1780, MetaCyc_GHMT_1791_MONOMER, Anae109_0167, Anae109_4035, Anae109_3579, MetaCyc_GHMT_3624_MONOMER, Anae109_3213, Anae109_4447, MetaCyc_GHMT_1236_MONOMER, MetaCyc_GHMT_3246_MONOMER, MetaCyc_GHMT_4501_MONOMER, Anae109_2461, Anae109_3267, Anae109_1778, Anae109_3128, Anae109_4196, Anae109_2390, Anae109_3011, MetaCyc_GHMT_2414_MONOMER, MetaCyc_GHMT_3044_MONOMER, Anae109_0101, MetaCyc_GHMT_103_MONOMER, Anae109_3070, Anae109_1131, Anae109_2389, Anae109_2968, Anae109_0921, Anae109_0318, Anae109_2966, Anae109_0139, Anae109_3071, Anae109_0317, Anae109_1106, Anae109_3315, Anae109_3802, Anae109_3637, MetaCyc_GHMT_3002_MONOMER, MetaCyc_GHMT_3363_MONOMER